AGORA2 Bacillus cereus VD184: Pyruvate metabolism
Organism: Bacillus cereus VD184
24 reactions and 55 genes.

reaction | equation | compartment | EC | gene rule | PMID
AACGLYDH: aldehyde dehydrogenase (aminoacetaldehyde, nad[c]) | Aminoacetaldehyde + H2O + NAD+ ⇌ Glycine + 2 H+ + NADH | cytosol | 1.2.1.3 | WP_000028370.1 or WP_000080281.1 or IKC_RS06855 or WP_000716460.1 or IKC_RS18925 | -
ACTNR: (R)-Acetoin racemase | (R)-Acetoin ⇌ (S)-Acetoin | cytosol | - | IKC_RS20470 or WP_000589974.1 | -
AKGS: 2-Oxogluterate synthase | CO2 + NADH + Succinyl-CoA → 2-Oxoglutarate + CoA + NAD+ | cytosol | 1.2.4.2, 1.8.1.4, 2.3.1.61 | IKC_RS06675 or IKC_RS06670 | -
ALCD19: alcohol dehydrogenase (glycerol) | D-Glyceraldehyde + H+ + NADH ⇌ Glycerol + NAD+ | cytosol | 1.1.1.1 | IKC_RS23375 or WP_016121937.1 or IKC_RS11580 or WP_006925116.1 or WP_016122591.1 or IKC_RS13410 | -
ALCD4: alcohol dehydrogenase (butanol) | butanol + NAD+ ⇌ Butanal + H+ + NADH | cytosol | 1.1.1.- | (IKC_RS19770 or WP_016123257.1) and unknown gene | -
LACL: S lactate acetaldehyde lyase formate forming | L-lactate → Acetaldehyde + Formate | cytosol | - | IKC_RS09685 | -
ACALD: acetaldehyde dehydrogenase (acetylating) | Acetaldehyde + CoA + NAD+ ⇌ Acetyl-CoA + H+ + NADH | cytosol | 1.2.1.10 | IKC_RS23375 | -
ACCOACL: Acetyl-CoA:carbon-dioxide ligase (ADP-forming) | Acetyl-CoA + Carboxybiotin-carboxyl-carrier protein → Holocarboxylase (biotin covalent bound to Lys residue of apoC) + Malonyl-CoA | cytosol | 6.4.1.2 | (IKC_RS13210 or IKC_RS24530) and IKC_RS24535 | -
PTAr: phosphotransacetylase | Acetyl-CoA + phosphate ⇌ Acetyl phosphate + CoA | cytosol | 2.3.1.8 | IKC_RS29995 or WP_000067215.1 | -
ACKr: acetate kinase | Acetate + ATP ⇌ Acetyl phosphate + ADP | cytosol | 2.7.2.1 | WP_000034575.1 or IKC_RS24710 | -
L_LACD: L-Lactate dehydrogenase, irreversible | 2 Ferricytochrome c + L-lactate → 2 Ferrocytochrome C + 2 H+ + Pyruvate | cytosol | - | IKC_RS26010 or IKC_RS09930 or WP_000715321.1 or WP_000715339.1 or WP_000820649.1 or IKC_RS27745 | -
ACHBS: 2-aceto-2-hydroxybutanoate synthase | 2-Oxobutanoate + H+ + Pyruvate → (S)-2-Aceto-2-hydroxybutanoate + CO2 | cytosol | 2.2.1.6 | WP_000103510.1 or WP_000095876.1 or WP_002153104.1 | -
LDH_D: D-Lactate Dehydrogenase | D-lactate + NAD+ ⇌ H+ + NADH + Pyruvate | cytosol | 1.1.1.28 | - | -
PFL: pyruvate formate lyase | CoA + Pyruvate → Acetyl-CoA + Formate | cytosol | 2.3.1.54 | IKC_RS02490 or IKC_RS02495 | -
POX: pyruvate oxidase | H2O + Pyruvate + Ubiquinone-8 → Acetate + CO2 + Ubiquinol-8 | cytosol | 1.2.2.2 | IKC_RS12110 | -
PPIACPT: Pyrophosphate:acetate phosphotransferase | Acetate + Diphosphate → Acetyl phosphate + phosphate | cytosol | - | WP_016121523.1 or IKC_RS00635 | -
PYRDC: pyruvate decarboxylase | H+ + Pyruvate → Acetaldehyde + CO2 | cytosol | 4.1.1.1 | IKC_RS12625 or IKC_RS12625 | -
PYROX: pyruvate oxidase | H+ + O2 + phosphate + Pyruvate → Acetyl phosphate + CO2 + Hydrogen peroxide | cytosol | 1.2.3.3 | WP_016122466.1 | -
L_LACD2: L-Lactate dehydrogenase (ubiquinone) | L-lactate + Ubiquinone-8 → Pyruvate + Ubiquinol-8 | cytosol | 1.1.2.3 | WP_000820649.1 or IKC_RS27745 or IKC_RS26010 or IKC_RS09930 or WP_000715321.1 or WP_000715339.1 | -
L_LACD3: L-Lactate dehydrogenase (menaquinone) | L-lactate + Menaquinone 8 → Menaquinol 8 + Pyruvate | cytosol | 1.1.2.3 | IKC_RS27745 or WP_000820649.1 or IKC_RS09930 or IKC_RS26010 or WP_000715339.1 or WP_000715321.1 | -
ME2: Malic Enzyme (NADP) | L-malate + NADP+ → CO2 + NADPH + Pyruvate | cytosol | 1.1.1.40 | IKC_RS15735 or IKC_RS02945 or IKC_RS24545 | -
MGSA: Methylglyoxal Synthase | Dihydroxyacetone phosphate → methylglyoxal + phosphate | cytosol | 4.2.3.3 | IKC_RS08135 or WP_000684765.1 | -
LGTHL: Lactoylglutathione Lyase | Reduced glutathione + methylglyoxal → (R)-S-lactoylglutathionate(1-) | cytosol | 4.4.1.5 | WP_000610162.1 or WP_006916298.1 or WP_016122725.1 or IKC_RS04375 or WP_016122819.1 or IKC_RS28755 | -
GLYOX: Hydroxyacylglutathione Hydrolase | H2O + (R)-S-lactoylglutathionate(1-) → Reduced glutathione + H+ + D-lactate | cytosol | 3.1.2.6 | WP_016123128.1 or WP_000871236.1 or WP_016121934.1 | -